Cardiolipin Biosynthesis CL(10:0/i-15:0/19:0/a-21:0) (PW183157)

Organism: Homo sapiens
Category: Metabolic

Summary
Cardiolipin (CL) is an important component of the inner mitochondrial membrane where it constitutes about 20% of the total lipid composition. It is essential for the optimal function of numerous enzymes that are involved in mitochondrial energy metabolism (Wikipedia). Cardiolipin biosynthesis occurs mainly in the mitochondria, but there also exists an alternative synthesis route for CDP-diacylglycerol that takes place in the endoplasmic reticulum. This second route may supplement this pathway. All membrane-localized enzymes are coloured dark green in the image. First, dihydroxyacetone phosphate (or glycerone phosphate) from glycolysis is used by the cytosolic enzyme glycerol-3-phosphate dehydrogenase [NAD(+)] to synthesize sn-glycerol 3-phosphate. Second, the mitochondrial outer membrane enzyme glycerol-3-phosphate acyltransferase esterifies an acyl-group to the sn-1 position of sn-glycerol 3-phosphate to form 1-acyl-sn-glycerol 3-phosphate (lysophosphatidic acid or LPA). Third, the enzyme 1-acyl-sn-glycerol-3-phosphate acyltransferase converts LPA into phosphatidic acid (PA or 1,2-diacyl-sn-glycerol 3-phosphate) by esterifying an acyl-group to the sn-2 position of the glycerol backbone. PA is then transferred to the inner mitochondrial membrane to continue cardiolipin synthesis. Fourth, magnesium-dependent phosphatidate cytidylyltransferase catalyzes the conversion of PA into CDP-diacylglycerol. Fifth, CDP-diacylglycerol--glycerol-3-phosphate 3-phosphatidyltransferase synthesizes phosphatidylglycerophosphate (PGP). Sixth, phosphatidylglycerophosphatase and protein-tyrosine phosphatase dephosphorylates PGP to form phosphatidylglycerol (PG). Last, cardiolipin synthase catalyzes the synthesis of cardiolipin by transferring a phosphatidyl group from a second CDP-diacylglycerol to PG. It requires a divalent metal cation cofactor.

References
PMID 16678169, PMID 21173190, PMID 22409430, PMID 18238778, PMID 16460752